Galactose metabolism in Yarrowia lipolytica CLIB122
Subsystem of Model Exported from COBRA Toolbox (Ampholyt/ppa-yli-comparison), a genome-scale metabolic model of Yarrowia lipolytica CLIB122. It holds 6 reactions and 5 genes.

1. galactokinase (458)
   ATP + D-galactose → H+_p+1 + ADP + alpha-D-galactose 1-phosphate  (cytoplasm)
   Genes: YALI0C13090g

2. galactose-1-phosphate uridylyltransferase (459)
   H+_p+1 + UTP + alpha-D-galactose 1-phosphate → diphosphate + UDP-D-galactose  (cytoplasm)
   Genes: YALI0F23947g

3. UDPglucose 4-epimerase (1070)
   UDP-D-glucose ⇌ UDP-D-galactose  (cytoplasm)
   Genes: YALI0E26829g

4. UDPglucose--hexose-1-phosphate uridylyltransferase (1071)
   UDP-D-glucose + alpha-D-galactose 1-phosphate ⇌ UDP-D-galactose + D-glucose 1-phosphate  (cytoplasm)
   Genes: YALI0F23947g

5. UTP-glucose-1-phosphate uridylyltransferase (1084)
   H+_p+1 + UTP + D-glucose 1-phosphate ⇌ UDP-D-glucose + diphosphate  (cytoplasm)
   Genes: YALI0A02310g

6. sucrose hydrolyzing enxyme (1024)
   H2O + sucrose → D-glucose + D-fructose  (cytoplasm)
   Genes: YALI0E26719g